Glycine, serine and threonine metabolism in Mesosutterella multiformis
Subsystem of 2259133.3 (emmamglass/ProbioticsAndWomensHealth), a genome-scale metabolic model of Mesosutterella multiformis. It holds 20 reactions and 24 genes.
The model file names no subsystems; reactions are grouped by the subsystem or pathway that their identifiers have in BiGG, VMH, KEGG or MetaCyc, so a group may be only a fragment of its pathway.
The model names genes by KEGG entries, such as pig:EGT29_13110. These are probably homologs, not this organism's own genes.

1. L-O-Phosphoserine phosphohydrolase, EC 3.1.3.3
   H2O + phosphoserine -> Phosphate + L-Serine  (cytosol)
   Genes: pig:EGT29_13110 or ave:Arcve_1074

2. L-Serine Ammonia-Lyase, EC 4.2.1.13, 4.3.1.17, 4.3.1.19
   L-Serine -> Pyruvate + NH3  (cytosol)
   Genes: byi:BYI23_A002920 or metp:C1M51_01070

3. 5,10-Methylenetetrahydrofolate:glycine hydroxymethyltransferase, EC 2.1.2.1
   L-Serine + Tetrahydrofolate <-> H2O + Glycine + 5-10-Methylenetetrahydrofolate  (cytosol)
   Genes: aji:C0Z10_10315 or sutk:FG381_08905

4. Rxn0-5234.M.Chlamyexp.L-Allo-Threonine, EC 4.1.2.48, 4.1.2.49, 4.1.2.5
   L-Allothreonine <-> Glycine + Acetaldehyde  (cytosol)
   Genes: lmu:LBLM1_05495

5. Threonine Aldolase, EC 4.1.2.5
   L-Threonine <-> Glycine + Acetaldehyde  (cytosol)
   Genes: lmu:LBLM1_05495

6. S-Aminomethyldihydrolipoylprotein:(6S)-Tetrahydrofolate Aminomethyltransferase (Ammonia-Forming), EC 2.1.2.10
   Tetrahydrofolate + S-Aminomethyldihydrolipoylprotein <-> 5-10-Methylenetetrahydrofolate + Dihydrolipolprotein + NH3  (cytosol)
   Genes: cell:CBR65_15935 or hall:LC1Hm_2797

7. dihydrolipoylprotein:NAD+ oxidoreductase, EC 1.8.1.4
   NAD + Dihydrolipolprotein <-> Lipoylprotein + NADH + H+  (cytosol)
   Genes: bbay:A4V04_02980

8. Tryptophan Synthase, EC 4.2.1.20
   L-Serine + Indoleglycerol phosphate <-> H2O + L-Tryptophan + Glyceraldehyde3-phosphate  (cytosol)
   Genes: upv:EJN92_18090 or rpu:CDC45_10145

9. Cdp-Diacylglycerol:L-Serine 3-Phosphatidyltransferase, EC 2.7.8.8
   L-Serine + CDP-diacylglycerol <-> CMP + H+ + ps_BS  (cytosol)
   Genes: sutk:FG381_10565

10. Phosphoglycerate Dehydrogenase, EC 1.1.1.95
   3-Phosphoglycerate + NAD <-> 3-Phosphonooxypyruvate + NADH + H+  (cytosol)
   Genes: coh:EAV92_22730

11. 3Php Transaminase, EC 2.6.1.52
   2-Oxoglutarate + phosphoserine <-> L-Glutamate + 3-Phosphonooxypyruvate  (cytosol)
   Genes: enm:EBS_1049

12. Homoserine Dehydrogenase, EC 1.1.1.3
   L-Homoserine + NAD <-> NADH + H+ + L-Aspartate4-semialdehyde  (cytosol)
   Genes: cbw:RR42_m2538

13. Aspartate-Semialdehyde Dehydrogenase, EC 1.2.1.11
   4-Phospho-L-aspartate + NADPH + H+ <-> L-Aspartate4-semialdehyde + NADP + Phosphate  (cytosol)
   Genes: bok:DM82_5952 or kci:CKCE_0405

14. Homoserine Dehydrogenase, EC 1.1.1.3
   NADP + L-Homoserine <-> NADPH + H+ + L-Aspartate4-semialdehyde  (cytosol)
   Genes: cbw:RR42_m2538

15. D-Serine Ammonia-Lyase, EC 4.3.1.18
   D-Serine -> NH3 + Pyruvate  (cytosol)
   Genes: smi:BN406_03694

16. R09800, EC 3.5.4.44
   Ectoine + H2O <-> (2S)-2-acetamido-4-aminobutanoate  (cytosol)
   Genes: htq:FRZ44_35360

17. Aspartate Kinase, EC 2.7.2.4
   ATP + L-Aspartate <-> ADP + 4-Phospho-L-aspartate  (cytosol)
   Genes: bpt:Bpet3447

18. ATP:L-homoserine O-phosphotransferase, EC 2.7.1.39
   ATP + L-Homoserine -> ADP + H+ + O-Phospho-L-homoserine  (cytosol)
   Genes: hfr:G5S34_02165

19. O-Phospho-L-homoserine phospho-lyase (adding water), EC 4.2.3.1, 4.2.99.2
   O-Phospho-L-homoserine + H2O -> Phosphate + L-Threonine  (cytosol)
   Genes: bbay:A4V04_07280 or bbay:A4V04_05065

20. L-serine dehydratase, EC 4.3.1.19
   L-Threonine -> NH3 + 2-Oxobutyrate  (cytosol)
   Genes: byi:BYI23_A002920